# Triacylglycerol Degradation TG(20:0/18:1(9Z)/18:0) (SMP0013498, PW014362)

Organism: Arabidopsis thaliana
Category: Metabolite Pathway / Metabolic

## Summary
In higher plants, the primary seed storage reserve is triacylglycerol rather than carbohydrates. Thus, triacylglycerol degradation is an important pathway from which plants obtain energy for growth. First, triacylglycerol lipase, an enzyme localized to the oil body (storage vacuole) membrane, catalyzes the conversion of a triglyceride into a 1,2-diglyceride. Second, the predicted enzyme diglyceride lipase (coloured orange in the image) is theorized to catalyze the conversion of a 1,2-diglyceride iinto a 2-acylglycerol. Third, a 2-acylglycerol is spontaneously converted into a 1-monoglyceride. Fourth, acylhydrolase catalyzes the conversion of a 1-monoglyceride into glycerol. Fifth, glycerol kinase catalyzes the conversion of glycerol into glycerol 3-phosphate. Sixth, glycerol-3-phosphate dehydrogenase (coloured dark green in the image), localized to the mitochondrial inner membrane, catalyzes the conversion of glycerol 3-phosphate into glycerone phosphate.

## Reactions
1. Water + TG(20:0/18:1(9Z)/18:0) => Stearic acid + Hydrogen Ion + DG(20:0/18:1(9Z)/0:0); catalyst: triacylglycerol lipase (SDP1); EC 3.1.1.3
2. Water + DG(20:0/18:1(9Z)/0:0) => Arachidic acid + MG(0:0/18:1(9Z)/0:0) + Hydrogen Ion; catalyst: diglyceride lipase (?); EC 3.1.1.34/3.1.1.79
3. MG(0:0/18:1(9Z)/0:0) => MG(18:1(9Z)/0:0/0:0); spontaneous
4. Water + MG(18:1(9Z)/0:0/0:0) => Glycerol + Oleic acid + Hydrogen Ion; catalyst: acylhydrolase (DSEL); EC 3.1.1.23
5. Glycerol + Adenosine triphosphate <=> Adenosine diphosphate + Hydrogen Ion + Glycerol 3-phosphate; catalyst: glycerol kinase (NHO1); EC 2.7.1.30
6. Transport: Glycerol 3-phosphate [Cytosol] => Glycerol 3-phosphate [Mitochondrial Inner Membrane]; transporter: glycerol 3-phosphate transporter (?)
7. Glycerol 3-phosphate + an electron-transfer quinone => Glycerone phosphate + electron-transfer quinol; catalyst: glycerol-3-phosphate dehydrogenase (SDP6); EC 1.1.5.3

## Linked pathways
diacylglycerol and triacylglycerol biosynthesis via TG(20:0/18:1(9Z)/18:0)

## Proteins
glycerol kinase (NHO1, Q9M8L4); acylhydrolase (DSEL, O49523); glycerol 3-phosphate transporter (?, Z0Z000); glycerol-3-phosphate dehydrogenase (SDP6, Q9SS48); diglyceride lipase (?, Z0Z000); triacylglycerol lipase (SDP1, Q9LZA6)

## Metabolites
Adenosine diphosphate; Adenosine triphosphate; Arachidic acid; DG(20:0/18:1(9Z)/0:0); Glycerol; Glycerol 3-phosphate; Glycerone phosphate; Hydrogen Ion; MG(0:0/18:1(9Z)/0:0); MG(18:1(9Z)/0:0/0:0); Oleic acid; Stearic acid; TG(20:0/18:1(9Z)/18:0); Water; an electron-transfer quinone; electron-transfer quinol

## References
PMID 22303259, PMID 21477884, PMID 14756771, PMID 12586344, PMID 11130712, PMID 27862469, PMID 11130713